hypotaurine degradation in an organism or community that the file does not name
Subsystem of filtered-Reactions.tbl (DriesClose/Validation-PaRMMoSaHN), a genome-scale metabolic model of an organism or community that the file does not name. It holds 24 reactions and 3 genes.

reaction | equation | compartment | EC | gene rule | PMID
2,5-dioxopentanoate:NADP+ 5-oxidoreductase | H2O + NADP + 2,5-Dioxopentanoate <=> 2 H+ + 2-Oxoglutarate + NADPH | cytosol | 1.2.1.3, 1.1.1.70 | BCPNCO_18690 or BCPNCO_19415 | -
Acetaldehyde:NAD+ oxidoreductase | H2O + NAD + Acetaldehyde => 2 H+ + NADH + Acetate | cytosol | 1.2.1.3, 1.1.1.70 | BCPNCO_18690 or BCPNCO_19415 | -
3-aminopropanal:NAD+ oxidoreductase | 2 H+ + NADH + beta-Alanine <=> H2O + NAD + 3-Aminopropanal | cytosol | 1.2.1.3, 1.1.1.70 | BCPNCO_18690 or BCPNCO_19415 | -
D-Glyceraldehyde:NAD+ oxidoreductase | H2O + NAD + D-Glyceraldehyde => 2 H+ + NADH + Glycerate | cytosol | 1.2.1.3, 1.1.1.70 | BCPNCO_18690 or BCPNCO_19415 | -
4-Aminobutyraldehyde:NAD+ oxidoreductase | H2O + NADP + 4-Aminobutanal => 2 H+ + NADPH + GABA | cytosol | 1.2.1.3, 1.1.1.70 | BCPNCO_18690 or BCPNCO_19415 | -
4-aminobutanal:NAD+ 1-oxidoreductase | H2O + NAD + 4-Aminobutanal => 2 H+ + NADH + GABA | cytosol | 1.2.1.3, 1.1.1.70 | BCPNCO_18690 or BCPNCO_19415 | -
Indole-3-acetaldehyde:NAD+ oxidoreductase | H2O + NAD + Indoleacetaldehyde <=> 2 H+ + NADH + Indoleacetate | cytosol | 1.2.1.3, 1.1.1.70 | BCPNCO_18690 or BCPNCO_19415 | -
2-Propyn-1-al:NAD+ oxidoreductase | H2O + NAD + 2-Propyn-1-al <=> 2 H+ + NADH + Propynoate | cytosol | 1.2.1.3, 1.1.1.70 | BCPNCO_18690 or BCPNCO_19415 | -
D-Glucuronolactone:NAD+ oxidoreductase | 2 H2O + NAD + Glucurone => 3 H+ + NADH + D-Glucarate | cytosol | 1.2.1.3, 1.1.1.70 | BCPNCO_18690 or BCPNCO_19415 | -
4-Trimethylammoniobutanal:NAD+ 1-oxidoreductase | H2O + NAD + 4-Trimethylammoniobutanal <=> 2 H+ + NADH + gamma-butyrobetaine | cytosol | 1.2.1.3, 1.1.1.70 | BCPNCO_18690 or BCPNCO_19415 | -
3,4-Dihydroxyphenylacetaldehyde:NAD+ oxidoreductase | H2O + NAD + Protocatechuatealdehyde <=> 2 H+ + NADH + Homoprotocatechuate | cytosol | 1.2.1.3, 1.1.1.70 | BCPNCO_18690 or BCPNCO_19415 | -
(S)-Methylmalonate semialdehyde:NAD+ oxidoreductase | H2O + NAD + 3-Oxo-2-methylpropanoate <=> 2 H+ + NADH + Methylmalonate | cytosol | 1.2.1.3, 1.1.1.70 | BCPNCO_18690 or BCPNCO_19415 | -
Imidazole acetaldehyde:NAD+ oxidoreductase | H2O + NAD + Imidazole acetaldehyde <=> 2 H+ + NADH + 4-Imidazoleacetate | cytosol | 1.2.1.3, 1.1.1.70 | BCPNCO_18690 or BCPNCO_19415 | -
3alpha,7alpha-Dihydroxy-5beta-cholestan-26-al:NAD+ oxidoreductase | H2O + NAD + 3alpha,7alpha-Dihydroxy-5beta-cholestan-26-al <=> 2 H+ + NADH + 3alpha,7alpha-Dihydroxy-5beta-cholestanate | cytosol | 1.2.1.3, 1.1.1.70 | BCPNCO_18690 or BCPNCO_19415 | -
3,4-Dihydroxymandelaldehyde:NAD+ oxidoreductase | H2O + NAD + 3,4-Dihydroxymandelaldehyde <=> 2 H+ + NADH + Dihydroxymandelic acid | cytosol | 1.2.1.3, 1.1.1.70 | BCPNCO_18690 or BCPNCO_19415 | -
3-Methoxy-4-hydroxyphenylglycolaldehyde:NAD+ oxidoreductase | H2O + NAD + 3-Methoxy-4-hydroxyphenylglycolaldehyde <=> 2 H+ + NADH + Vanillylmandelic acid | cytosol | 1.2.1.3, 1.1.1.70 | BCPNCO_18690 or BCPNCO_19415 | -
5-Hydroxyindoleacetaldehyde:NAD+ oxidoreductase | H2O + NAD + 5-Hydroxyindoleacetaldehyde <=> 2 H+ + NADH + 5-Hydroxyindoleacetate | cytosol | 1.2.1.3, 1.1.1.70 | BCPNCO_18690 or BCPNCO_19415 | -
N4-Acetylaminobutanal:NAD+ oxidoreductase | H2O + NAD + N4-Acetylaminobutanal <=> 2 H+ + NADH + 4-Acetamidobutanoate | cytosol | 1.2.1.3, 1.1.1.70 | BCPNCO_18690 or BCPNCO_19415 | -
Chloroacetaldehyde:NAD+ oxidoreductase | H2O + NAD + 2-Chloroethanal <=> 2 H+ + NADH + Chloroacetic acid | cytosol | 1.2.1.3, 1.1.1.70 | BCPNCO_18690 or BCPNCO_19415 | -
taurine:pyruvate aminotransferase | Pyruvate + Taurine <=> L-Alanine + Sulfoacetaldehyde | cytosol | 2.6.1.77 | BCPNCO_07120 | -
Aldehyde:NAD+ oxidoreductase | H2O + NAD + Perillaldehyde <=> 2 H+ + NADH + Perillic acid | cytosol | 1.2.1.3, 1.1.1.70 | BCPNCO_18690 or BCPNCO_19415 | -
1-octanal dehydrogenase (NAD+) | H2O + NAD + octanal <=> 2 H+ + NADH + octanoate | cytosol | 1.2.1.3, 1.1.1.70 | BCPNCO_18690 or BCPNCO_19415 | -
fatty aldehyde dehydrogenase | H2O + NAD + 1-Octanal <=> 2 H+ + NADH + octanoate | cytosol | 1.2.1.3, 1.1.1.70 | BCPNCO_18690 or BCPNCO_19415 | -
3-Butyn-1-al:NAD+ oxidoreductase | H2O + NAD + 3-Butyn-1-al <=> 2 H+ + NADH + 3-Butynoate | cytosol | 1.2.1.3, 1.1.1.70 | BCPNCO_18690 or BCPNCO_19415 | -